One subsystem of conversion (BioSystemsUM/merlinv4_paper), a genome-scale metabolic model of Lactiplantibacillus plantarum WCFS1: 7 reactions and 3 genes.
The model file names no subsystems; reactions are grouped by the subsystem or pathway that their identifiers have in BiGG, VMH, KEGG or MetaCyc, so a group may be only a fragment of its pathway.

- H2O H2O_H2O + Sn-Glycero-3-phospho-1-inositol_C9H18O11P -> Glycerol 3-phosphate_C3H7O6P + H+_H + Myo-Inositol_C6H12O6 in the 3. H2OH2O+Sn-Glycero-3-phospho-1-inositol=>H++Myo-Inositol+Glycerol3-phosphate (EC 3.1.4.44), encoded by lp_2582.
- Glycerol 3-phosphate_C3H7O6P + Menaquinone 7 C46H64O2_C46H64O2 -> Menaquinol 7 C46H66O2_C46H66O2 + Dihydroxyacetone phosphate_C3H5O6P in the 3. Menaquinone7C46H64O2+Glycerol3-phosphate=>Menaquinol7C46H66O2+Dihydroxyacetonephosphate, encoded by lp_0371. Closed in the default model.
- Nicotinamide adenine dinucleotide - reduced_C21H27N7O14P2 + H+_H + Dihydroxyacetone phosphate_C3H5O6P <-> Glycerol 3-phosphate_C3H7O6P + Nicotinamide adenine dinucleotide_C21H26N7O14P2 in the 3. H++Nicotinamideadeninedinucleotide-reduced+Dihydroxyacetonephosphate<=>Nicotinamideadeninedinucleotide+Glycerol3-phosphate (EC 1.1.1.94, 1.1.1.8), encoded by lp_0756.
- Glycerophosphoglycerol_C6H14O8P + H2O H2O_H2O -> Glycerol_C3H8O3 + Glycerol 3-phosphate_C3H7O6P + H+_H in the 3. Glycerophosphoglycerol+H2OH2O=>H++Glycerol+Glycerol3-phosphate (EC 3.1.4.46), encoded by lp_2582.
- H2O H2O_H2O + Glycerophosphoserine_C6H13NO8P -> L-Serine_C3H7NO3 + Glycerol 3-phosphate_C3H7O6P + H+_H in the 3. Glycerophosphoserine+H2OH2O=>H++L-Serine+Glycerol3-phosphate (EC 3.1.4.46), encoded by lp_2582.
- H2O H2O_H2O + Sn-Glycero-3-phosphoethanolamine_C5H14NO6P -> Ethanolamine_C2H8NO + Glycerol 3-phosphate_C3H7O6P + H+_H in the 3. Sn-Glycero-3-phosphoethanolamine+H2OH2O=>H++Ethanolamine+Glycerol3-phosphate (EC 3.1.4.2, 3.1.4.46), encoded by lp_2582.
- H2O H2O_H2O + Sn-Glycero-3-phosphocholine_C8H20NO6P -> Glycerol 3-phosphate_C3H7O6P + H+_H + Choline C5H14NO_C5H14NO in the 3. Sn-Glycero-3-phosphocholine+H2OH2O=>H++Glycerol3-phosphate+CholineC5H14NO (EC 3.1.4.2, 3.1.4.46), encoded by lp_2582.

Genes: lp_2582, lp_0371, lp_0756

Subsystem: Glycerophospholipid metabolism